One subsystem of ptrich_4.1_plastid_Thylakoid_Reconstruction_ComplexFix_070224 (samseaver/RNASeq_Enzyme_Abundance), a genome-scale metabolic model of an organism or community that the file does not name: 11 reactions and 16 genes.
The model file names no subsystems; reactions are grouped by the subsystem or pathway that their identifiers have in BiGG, VMH, KEGG or MetaCyc, so a group may be only a fragment of its pathway.

- FAD + H2O → FMN + AMP + 2 H+ in the d0. FAD nucleotidohydrolase (EC 3.6.1.18, 3.6.1.9), encoded by Potri.016G045300 or Potri.006G192800.
- ATP + FMN → PPi + FAD in the d0. ATP:FMN adenylyltransferase (EC 2.7.7.2), encoded by Potri.007G075500.
- H2O + FMN ⇌ Phosphate + H+ + Riboflavin in the d0. Riboflavin-5-phosphate phosphohydrolase (acid optimum) (EC 3.1.3.-, 3.1.3.102, 3.1.3.2), encoded by Potri.010G143000.
- ATP + Riboflavin ⇌ ADP + FMN in the d0. ATP:riboflavin 5'-phosphotransferase (EC 2.7.1.26), no gene assigned.
- 3 H2O + GTP → Formate + 2,5-Diamino-6-(5'-phosphoribosylamino)-4-pyrimidineone + PPi + 3 H+ in the d0. GTP 7,8-8,9-dihydrolase (pyrophosphate-forming) (EC 3.5.4.25), encoded by Potri.001G310500 or Potri.001G234900 or Potri.005G071600 or Potri.007G097300 or Potri.017G050400.
- H2O + H+ + 2,5-Diamino-6-(5'-phosphoribosylamino)-4-pyrimidineone → NH3 + 5-Amino-6--5-phosphoribosylaminouracil in the d0. 2,5-Diamino-6-hydroxy-4-(5-phosphoribosylamino)-pyrimidine (EC 3.5.4.26), encoded by Potri.014G083000 or Potri.002G158800 or Potri.019G054000.
- 5-Amino-6--5-phosphoribitylaminouracil + NADP ⇌ 5-Amino-6--5-phosphoribosylaminouracil + NADPH + H+ in the d0. 5-amino-6-(5-phosphoribitylamino)uracil:NADP+ 1'-oxidoreductase (EC 1.1.1.193), encoded by Potri.014G083000 or Potri.002G158800 or Potri.019G054000.
- H2O + 5-Amino-6--5-phosphoribitylaminouracil → Phosphate + 4--1-D-Ribitylamino-5-aminouracil in the d0. pyrimidine phosphatase (EC 3.1.3.-, 3.1.3.104), no gene assigned.
- 3-4-dihydroxy-2-butanone4-phosphate + 4--1-D-Ribitylamino-5-aminouracil → 2 H2O + Phosphate + H+ + 6-7-Dimethyl-8--1-D-ribityllumazine in the d0. 6,7-Dimethyl-8-(1-D-ribityl)lumazine:6,7-dimethyl-8-(1-D-ribityl) (EC 2.5.1.78), encoded by Potri.017G001800 or Potri.007G146000.
- 2 6-7-Dimethyl-8--1-D-ribityllumazine + H+ → Riboflavin + 4--1-D-Ribitylamino-5-aminouracil in the d0. 6,7-Dimethyl-8-(1-D-ribityl)lumazine:6,7-dimethyl-8-(1-D-ribityl) (EC 2.5.1.9), encoded by Potri.019G100500 or Potri.013G131800.
- D-Ribulose5-phosphate → Formate + H+ + 3-4-dihydroxy-2-butanone4-phosphate in the d0. 3,4-Dihydroxy-2-butanone 4-phosphate synthase (EC 4.1.99.12), encoded by Potri.001G310500 or Potri.001G234900 or Potri.005G071600 or Potri.007G097300 or Potri.017G050400.

Subsystem: Riboflavin metabolism